De Novo Triacylglycerol Biosynthesis TG(16:1(9Z)/20:5(5Z,8Z,11Z,14Z,17Z)/22:6(4Z,7Z,10Z,13Z,16Z,19Z)) (SMP0074499, PW075515)

Organism: Bos taurus
Category: Metabolic

Summary
A triglyceride (TG, triacylglycerol, TAG, or triacylglyceride) is an ester derived from glycerol and three fatty acids. Triglycerides are the main constituents of body fat in humans and other animals, as well as vegetable fat. They are also present in the blood to enable the bidirectional transference of adipose fat and blood glucose from the liver, and are a major component of human skin oils (Wikipedia). De novo biosynthesis of triglycerides is also known as the phosphatidic acid pathway, and it is mainly associated with the liver and adipose tissue. All membrane-localized enzymes are coloured dark green in the image. First, dihydroxyacetone phosphate (or glycerone phosphate) from glycolysis is used by the cytosolic enzyme glycerol-3-phosphate dehydrogenase [NAD(+)] to synthesize sn-glycerol 3-phosphate. Second, the mitochondrial outer membrane enzyme glycerol-3-phosphate acyltransferase esterifies an acyl-group to the sn-1 position of sn-glycerol 3-phosphate to form 1-acyl-sn-glycerol 3-phosphate (lysophosphatidic acid or LPA). The next three steps are localized to the endoplasmic reticulum membrane. The enzyme 1-acyl-sn-glycerol-3-phosphate acyltransferase converts LPA into phosphatidic acid (1,2-diacyl-sn-glycerol 3-phosphate) by esterifying an acyl-group to the sn-2 position of the glycerol backbone. Next, magnesium-dependent phosphatidate phosphatase catalyzes the conversion of phosphatidic acid into diacylglycerol. Last, the enzyme diacylglycerol O-acyltransferase synthesizes triacylglycerol from diacylglycerol and a fatty acyl-CoA.

Proteins
Glycerol-3-phosphate dehydrogenase [NAD(+)], cytoplasmic (GPD1, Q5EA88); Dihydroxyacetone phosphate acyltransferase (GNPAT, A4IF87); Lipin 1 (LPIN1, E1BPE8); Diacylglycerol O-acyltransferase 1 (DGAT1, Q8MK44); 1-acyl-sn-glycerol-3-phosphate acyltransferase alpha (AGPAT1, Q95JH2)

Metabolites
Coenzyme A; DG(16:1(9Z)/20:5(5Z,8Z,11Z,14Z,17Z)/0:0); Dihydroxyacetone phosphate; Docosahexaenoyl-CoA; Eicosapentaenoyl-CoA; Glycerol 3-phosphate; Hydrogen Ion; LPA(16:1(9Z)/0:0); NAD; NADH; PA(16:1(9Z)/20:5(5Z,8Z,11Z,14Z,17Z)); Palmitoleyl-CoA; Phosphate; TG(16:1(9Z)/20:5(5Z,8Z,11Z,14Z,17Z)/22:6(4Z,7Z,10Z,13Z,16Z,19Z)); Water

Reactions
1. NADH + Dihydroxyacetone phosphate + Hydrogen Ion => NAD + Glycerol 3-phosphate; enzyme: Glycerol-3-phosphate dehydrogenase [NAD(+)], cytoplasmic (GPD1)
2. Palmitoleyl-CoA + Glycerol 3-phosphate => Coenzyme A + LPA(16:1(9Z)/0:0); enzyme: Dihydroxyacetone phosphate acyltransferase (GNPAT)
3. Transport: LPA(16:1(9Z)/0:0) [Mitochondrial Outer Membrane] => LPA(16:1(9Z)/0:0) [Endoplasmic Reticulum Membrane]
4. Eicosapentaenoyl-CoA + LPA(16:1(9Z)/0:0) => Coenzyme A + PA(16:1(9Z)/20:5(5Z,8Z,11Z,14Z,17Z)); enzyme: 1-acyl-sn-glycerol-3-phosphate acyltransferase alpha (AGPAT1)
5. Water + PA(16:1(9Z)/20:5(5Z,8Z,11Z,14Z,17Z)) => DG(16:1(9Z)/20:5(5Z,8Z,11Z,14Z,17Z)/0:0) + Phosphate; enzyme: Lipin 1 (LPIN1)
6. Docosahexaenoyl-CoA + DG(16:1(9Z)/20:5(5Z,8Z,11Z,14Z,17Z)/0:0) => Coenzyme A + TG(16:1(9Z)/20:5(5Z,8Z,11Z,14Z,17Z)/22:6(4Z,7Z,10Z,13Z,16Z,19Z)); enzyme: Diacylglycerol O-acyltransferase 1 (DGAT1)

Linked pathways
Glycolysis via Dihydroxyacetone phosphate